Ubiquinone and other terpenoid-quinone biosynthesis in Kribbella flavida (strain DSM 17836 / JCM 10339 / NBRC 14399)
Subsystem of Path2Models BMID000000140666, a genome-scale metabolic model of Kribbella flavida (strain DSM 17836 / JCM 10339 / NBRC 14399). It holds 17 reactions and 20 genes.
The model assigns no subsystems; reactions are grouped by the KEGG pathway of their KEGG reaction, so a group may be only a fragment of its pathway. Arrows are two-way because the pipeline did not curate directions.

- H2O + 1,4-dihydroxy-2-naphthoyl-CoA(4-) <=> H(+) + 4-(2'-carboxyphenyl)-4-oxobutyryl-CoA in the intracellular. 4-(2-carboxyphenyl)-4-oxobutanoyl-CoA dehydratase (cyclizing) (EC 4.1.3.36), encoded by Kfla_0324 or MetaCyc_GI0F_330_MONOMER.
- diphosphate(3-) + AMP + 4-(2'-carboxyphenyl)-4-oxobutyryl-CoA <=> CoA + 2-succinatobenzoate + ATP in the intracellular. O-Succinylbenzoate:CoA ligase (AMP-forming) (EC 6.2.1.26), encoded by Kfla_6312.
- 2-succinatobenzoate + H2O <=> (1R,6R)-2-(3-carboxylatopropanoyl)-6-hydroxycyclohexa-2,4-diene-1-carboxylate in the intracellular. (1R,6R)-6-hydroxy-2-succinylcyclohexa-2,4-diene-1-carboxylate hydrolyase (2-succinylbenzoate-forming) (EC 4.2.1.113), encoded by Kfla_4919 or Kfla_6311.
- (1R,6R)-2-(3-carboxylatopropanoyl)-6-hydroxycyclohexa-2,4-diene-1-carboxylate + pyruvate <=> 2-succinyl-5-enolpyruvyl-6-hydroxy-3-cyclohexene-1-carboxylate in the intracellular. 2-succinyl-6-hydroxy-2,4-cyclohexadiene-1-carboxylate synthase (EC 4.2.99.20), encoded by MetaCyc_GI0F_6367_MONOMER.
- H(+) + 2-oxoglutarate + isochorismate(2-) <=> CO(2) + 2-succinyl-5-enolpyruvyl-6-hydroxy-3-cyclohexene-1-carboxylate in the intracellular. 2-succinyl-5-enolpyruvyl-6-hydroxy-3-cyclohexene-1-carboxylate synthase (EC 2.2.1.9), encoded by Kfla_6310.
- CO(2) + homogentisate <=> 3-(4-hydroxyphenyl)pyruvate + dioxygen in the intracellular. 4-Hydroxyphenylpyruvate:oxygen oxidoreductase (hydroxylating,decarboxylating) (EC 1.13.11.27), encoded by Kfla_1791 or MetaCyc_GI0F_1808_MONOMER or MetaCyc_GI0F_6119_MONOMER.
- 2-oxoglutarate + L-tyrosine zwitterion <=> 3-(4-hydroxyphenyl)pyruvate + L-glutamate in the intracellular. L-tyrosine:2-oxoglutarate aminotransferase (EC 2.6.1.1, 2.6.1.5, 2.6.1.57, 2.6.1.9), encoded by Kfla_0218 or Kfla_2920 or Kfla_6872.
- H2O + NADP(+) + 2-Polyprenyl-6-hydroxyphenol <=> H(+) + dioxygen + 2-Polyprenylphenol + NADPH in the intracellular. 2-polyprenylphenol,NADPH:oxygen oxidoreductase (6-hydroxylating), encoded by Kfla_5539.
- 3-(all-trans-octaprenyl)benzene-1,2-diol + H2O + NADP(+) <=> H(+) + 2-octaprenylphenol + dioxygen + NADPH in the intracellular. R04987 (EC 1.14.13.-), encoded by Kfla_5539.
- 1,4-dihydroxy-2-naphthoate + all-trans-Octaprenyl diphosphate <=> diphosphate(3-) + CO(2) + 2-Demethylmenaquinone in the intracellular. all-trans-polyprenyl diphosphate:1,4-dihydroxy-2-naphthoate polyprenyltransferase (EC 2.5.1.74), encoded by Kfla_6313.
- H(+) + S-adenosyl-L-homocysteine + Menaquinone <=> S-adenosyl-L-methionine + 2-Demethylmenaquinone in the intracellular. S-adenosyl-L-methione:demethylmenaquinone methyltransferase (EC 2.1.1.163), encoded by Kfla_6300.
- H(+) + Phylloquinone + S-adenosyl-L-homocysteine <=> S-adenosyl-L-methionine + demethylphylloquinone in the intracellular. R06859 (EC 2.1.1.163), encoded by Kfla_6300.
- 1,4-dihydroxy-2-naphthoate + Phytyl diphosphate <=> diphosphate(3-) + CO(2) + demethylphylloquinone in the intracellular. R06858 (EC 2.5.1.-), encoded by Kfla_6313.
- 4-hydroxybenzoate + all-trans-Octaprenyl diphosphate <=> diphosphate(3-) + 4-hydroxy-3-octaprenylbenzoate in the intracellular. all-trans-octaprenyl-diphosphate:4-hydroxybenzoate 3-octaprenyltransferase (EC 2.5.1.-, 2.5.1.39), encoded by MetaCyc_GI0F_2572_MONOMER or MetaCyc_GI0F_7022_MONOMER.
- S-adenosyl-L-homocysteine + 2-Polyprenyl-3-methyl-6-methoxy-1,4-benzoquinone <=> S-adenosyl-L-methionine + 2-Polyprenyl-6-methoxy-1,4-benzoquinone in the intracellular. R08774 (EC 2.1.1.201), encoded by Kfla_6300.
- H(+) + S-adenosyl-L-homocysteine + 2-Octaprenyl-3-methyl-6-methoxy-1,4-benzoquinone <=> S-adenosyl-L-methionine + 6-methoxy-2-octaprenyl-1,4-benzoquinone in the intracellular. methyltransferase (EC 2.1.1.163, 2.1.1.201), encoded by Kfla_6300.
- chorismate(2-) <=> isochorismate(2-) in the intracellular. chorismate hydroxymutase (EC 5.4.4.2, 5.4.99.6), encoded by Kfla_6301 or MetaCyc_GI0F_6358_MONOMER.

Genes: Kfla_0324, MetaCyc_GI0F_330_MONOMER, Kfla_6312, Kfla_4919, Kfla_6311, Kfla_6310, Kfla_5539, Kfla_6301, MetaCyc_GI0F_6358_MONOMER, Kfla_1791, MetaCyc_GI0F_1808_MONOMER, MetaCyc_GI0F_6119_MONOMER, Kfla_6300, Kfla_6313, Kfla_0218, Kfla_2920, Kfla_6872, MetaCyc_GI0F_2572_MONOMER, MetaCyc_GI0F_7022_MONOMER, MetaCyc_GI0F_6367_MONOMER